Cardiolipin Biosynthesis CL(10:0/12:0/12:0/i-20:0) (SMP0176459, PW178151)

Organism: Homo sapiens
Category: Metabolic

Summary:
Cardiolipin (CL) is an important component of the inner mitochondrial membrane where it constitutes about 20% of the total lipid composition. It is essential for the optimal function of numerous enzymes that are involved in mitochondrial energy metabolism (Wikipedia). Cardiolipin biosynthesis occurs mainly in the mitochondria, but there also exists an alternative synthesis route for CDP-diacylglycerol that takes place in the endoplasmic reticulum. This second route may supplement this pathway. All membrane-localized enzymes are coloured dark green in the image. First, dihydroxyacetone phosphate (or glycerone phosphate) from glycolysis is used by the cytosolic enzyme glycerol-3-phosphate dehydrogenase [NAD(+)] to synthesize sn-glycerol 3-phosphate. Second, the mitochondrial outer membrane enzyme glycerol-3-phosphate acyltransferase esterifies an acyl-group to the sn-1 position of sn-glycerol 3-phosphate to form 1-acyl-sn-glycerol 3-phosphate (lysophosphatidic acid or LPA). Third, the enzyme 1-acyl-sn-glycerol-3-phosphate acyltransferase converts LPA into phosphatidic acid (PA or 1,2-diacyl-sn-glycerol 3-phosphate) by esterifying an acyl-group to the sn-2 position of the glycerol backbone. PA is then transferred to the inner mitochondrial membrane to continue cardiolipin synthesis. Fourth, magnesium-dependent phosphatidate cytidylyltransferase catalyzes the conversion of PA into CDP-diacylglycerol. Fifth, CDP-diacylglycerol--glycerol-3-phosphate 3-phosphatidyltransferase synthesizes phosphatidylglycerophosphate (PGP). Sixth, phosphatidylglycerophosphatase and protein-tyrosine phosphatase dephosphorylates PGP to form phosphatidylglycerol (PG). Last, cardiolipin synthase catalyzes the synthesis of cardiolipin by transferring a phosphatidyl group from a second CDP-diacylglycerol to PG. It requires a divalent metal cation cofactor.

Reactions among these elements:
1. Dihydroxyacetone phosphate + NADH => Glycerol 3-phosphate + NAD; catalysed by Glycerol-3-phosphate dehydrogenase [NAD(+)], cytoplasmic (GPD1)
2. Decanoyl-CoA + Glycerol 3-phosphate => Coenzyme A + LysoPA(10:0/0:0); catalysed by Glycerol-3-phosphate acyltransferase (GPAM), glycerol-3-phosphate acyltransferase
3. LysoPA(10:0/0:0) + Lauroyl-CoA => Coenzyme A + PA(10:0/12:0); catalysed by 1-Acyl-sn-glycerol-3-phosphate acyltransferase epsilon

Proteins:
Glycerol-3-phosphate dehydrogenase [NAD(+)], cytoplasmic (GPD1, P21695); 1-Acyl-sn-glycerol-3-phosphate acyltransferase epsilon (AGPAT5, Q9NUQ2); Phosphatidate cytidylyltransferase 2 (CDS2, O95674); CDP-diacylglycerol--glycerol-3-phosphate 3-phosphatidyltransferase, mitochondrial (PGS1, Q32NB8); Phosphatidylglycerophosphatase and protein-tyrosine phosphatase 1 (PTPMT1, Q8WUK0); Cardiolipin synthase (CRLS1, Q9UJA2); Glycerol-3-phosphate acyltransferase

Genes in the diagram:
GPAM

Metabolites:
CDP-DG(10:0/12:0); Coenzyme A; Cytidine monophosphate; Cytidine triphosphate; Decanoyl-CoA; Dihydroxyacetone phosphate; Glycerol 3-phosphate; Hydrogen Ion; Lauroyl-CoA; LysoPA(10:0/0:0); NAD; NADH; PA(10:0/12:0); PG(16:0/16:0); PGP(10:0/12:0); Phosphate; Pyrophosphate; Water

References:
PMID 16678169, PMID 21173190, PMID 22409430, PMID 16460752, PMID 24549054, PMID 7772607, PMID 14702039, PMID 17974005